One subsystem of GCA_000012845.1 (dienerlab/2026_strain_course), a genome-scale metabolic model of an organism or community that the file does not name: 5 reactions and 1 gene.

1. GTP 7,8-8,9-dihydrolase, EC 3.5.4.16
   H2O + GTP => 2 H+ + Formate + 7,8-Dihydroneopterin 3'-triphosphate  (cytosol)
   Genes: CP000140_1_2722
   KEGG R00424; MetaNetX MNXR100453

2. formamidopyrimidine nucleoside triphosphate amidohydrolase, EC 3.5.4.16
   H2O + Formamidopyrimidine nucleoside triphosphate <=> H+ + Formate + 2,5-Diaminopyrimidine nucleoside triphosphate  (cytosol)
   Genes: CP000140_1_2722
   MetaNetX MNXR105382

3. 2,5-Diaminopyrimidine nucleoside triphosphate mutase, EC 3.5.4.16
   2,5-Diaminopyrimidine nucleoside triphosphate <=> 2,5-Diamino-6-(5'-triphosphoryl-3',4'-trihydroxy-2'-oxopentyl)- amino-4-oxopyrimidine  (cytosol)
   Genes: CP000140_1_2722
   KEGG R05048; MetaNetX MNXR105383

4. 2-Amino-4-hydroxy-6-(erythro-1,2,3-trihydroxypropyl) dihydropteridine triphosphate hydrolase, EC 3.5.4.16
   2,5-Diamino-6-(5'-triphosphoryl-3',4'-trihydroxy-2'-oxopentyl)- amino-4-oxopyrimidine => H2O + 7,8-Dihydroneopterin 3'-triphosphate  (cytosol)
   Genes: CP000140_1_2722
   KEGG R04639; MetaNetX MNXR105370

5. GTP 8,9-hydrolase, EC 3.5.4.16
   H2O + GTP => H+ + Formamidopyrimidine nucleoside triphosphate  (cytosol)
   Genes: CP000140_1_2722
   MetaNetX MNXR105308

Subsystem: threo-tetrahydrobiopterin biosynthesis